One subsystem of Halo_GEM_v2 (Halo-GEM), a genome-scale metabolic model of an organism that the file does not name: 34 reactions and 29 genes.

reaction | equation | compartment | EC | gene rule | PMID
UDP-N-acetylglucosamine acyltransferase | (R)-3-Hydroxytetradecanoyl-[acyl-carrier protein] + UDP-N-acetyl-D-glucosamine ⇌ Acyl carrier protein + UDP-3-O-(3-hydroxytetradecanoyl)-N-acetylglucosamine | cytosol | 2.3.1.129 | TD01GL000535 and TD01GL002266 | -
UDP-3-O-acetylglucosamine deacetylase | H2O + UDP-3-O-(3-hydroxytetradecanoyl)-N-acetylglucosamine → Acetate + UDP-3-O-(3-hydroxytetradecanoyl)-D-glucosamine | cytosol | 3.5.1.108 | TD01GL002295 | -
UDP-3-O-(3-hydroxymyristoyl)glucosamine acyltransferase | (R)-3-Hydroxytetradecanoyl-[acyl-carrier protein] + UDP-3-O-(3-hydroxytetradecanoyl)-D-glucosamine → Acyl carrier protein + UDP-2,3-bis(3-hydroxytetradecanoyl)glucosamine + H+ | cytosol | 2.3.1.191 | TD01GL000533 | -
UDP-sugar hydrolase | H2O + UDP-2,3-bis(3-hydroxytetradecanoyl)glucosamine → 2,3-Bis(3-hydroxytetradecanoyl)-beta-D-glucosaminyl 1-phosphate + 2 H+ + UMP | cytosol | 3.6.1.54 | TD01GL001742 | -
Lipid A disaccaride synthase | 2,3-Bis(3-hydroxytetradecanoyl)-beta-D-glucosaminyl 1-phosphate + UDP-2,3-bis(3-hydroxytetradecanoyl)glucosamine → Lipid A Disaccharide + H+ + UDP | cytosol | 2.4.1.182 | TD01GL000536 | -
Tetraacyldisaccharide 4'kinase | ATP + Lipid A Disaccharide → ADP + 2,3,2'3'-Tetrakis(beta-hydroxymyristoyl)-D-glucosaminyl-1,6-beta-D-glucosamine 1,4'-bisphosphate + H+ | cytosol | 2.7.1.130 | TD01GL002282 | -
3-deoxy-D-manno-octulosonic acid transferase | CMP-3-deoxy-D-manno-octulosonate + 2,3,2'3'-Tetrakis(beta-hydroxymyristoyl)-D-glucosaminyl-1,6-beta-D-glucosamine 1,4'-bisphosphate → CMP + KDO-lipid IV(A) + H+ | cytosol | 2.4.99.12 | TD01GL000019 | -
3-deoxy-D-manno-octulosonic acid transferase | CMP-3-deoxy-D-manno-octulosonate + KDO-lipid IV(A) → CMP + KDO(2)-lipid IV(A) + H+ | cytosol | 2.4.99.13 | TD01GL000019 | -
Endotoxin Synthesis (palmitoleoyl ACP) | KDO(2)-lipid IV(A) + Cis-hexadec-9-enoyl-[acyl-carrier protein] (n-C16:1) → Acyl carrier protein + KDO(2)-lipid IV(A) with palmitoleoyl | cytosol | - | TD01GL002921 | -
Sedoheptulose 7-phosphate isomerase | Sedoheptulose 7-phosphate → D-Glycero-D-manno-heptose 7-phosphate | cytosol | 5.3.1.28 | TD01GL002314 | -
D-glycero-D-manno-heptose 7-phosphate kinase | ATP + D-Glycero-D-manno-heptose 7-phosphate → ADP + H+ + D-Glycero-D-manno-heptose 1,7-bisphosphate | cytosol | - | TD01GL000018 | -
D-glycero-D-manno-heptose 1,7-bisphosphate phosphatase | H2O + D-Glycero-D-manno-heptose 1,7-bisphosphate → Phosphate + D-Glycero-D-manno-heptose 1-phosphate | cytosol | - | TD01GL000005 | -
D-glycero-D-manno-hepose 1-phosphate adenyltransferase | ATP + D-Glycero-D-manno-heptose 1-phosphate + H+ → ADP-D-glycero-D-manno-heptose + Diphosphate | cytosol | 2.7.7.70 | TD01GL000018 | -
ADP-D-glycero-D-manno-heptose epimerase | ADP-D-glycero-D-manno-heptose → ADP-L-glycero-D-manno-heptose | cytosol | 5.1.3.20 | TD01GL000009 | -
Heptosyltransferase II (LPS core synthesis) | ADP-L-glycero-D-manno-heptose + Heptosyl-kdo2-lipidA → ADP + Heptosyl-heptosyl-kdo2-lipidA + H+ | cytosol | - | TD01GL000010 | -
Heptosyltransferase III (LPS core synthesis) | ADP-L-glycero-D-manno-heptose + Phospho-heptosyl-heptosyl-kdo2-lipidA → ADP + Heptosyl-phospho-heptosyl-heptosyl-kdo2-lipidA + H+ | cytosol | - | TD01GL000017 | -
3-deoxy -D-manno-octulosonic -acid 8-phosphate synthase | D-Arabinose 5-phosphate + H2O + Phosphoenolpyruvate → 3-Deoxy-D-manno-octulosonate 8-phosphate + Phosphate | cytosol | 2.5.1.55 | TD01GL000732 | -
3-deoxy-manno-octulosonate-8-phosphatase | 3-Deoxy-D-manno-octulosonate 8-phosphate + H2O → Phosphate + 3-Deoxy-D-manno-2-octulosonate | cytosol | 3.1.3.45 | TD01GL002338 | -
3-deoxy-manno-octulosonate cytidylyltransferase | CTP + 3-Deoxy-D-manno-2-octulosonate → CMP-3-deoxy-D-manno-octulosonate + Diphosphate | cytosol | 2.7.7.38 | TD01GL002280 | -
Glucosyltransferase I (LPS core synthesis) | UDPglucose + Inner core oligosaccharide lipid A (E coli) → Glucosyl-inner core oligosaccharide lipid A + H+ + UDP | cytosol | - | TD01GL000013 | -
Lipid A transport via ABC system (periplasm) | ATP [cytosol] + KDO(2)-lipid (A) [cytosol] + H2O [cytosol] → ADP [cytosol] + KDO(2)-lipid (A) [periplasm] + Phosphate [cytosol] + H+ [cytosol] | several | - | TD01GL002283 | -
Lipid A transport via ABC system (periplasm to extracellular) | ATP [cytosol] + KDO(2)-lipid (A) [periplasm] + H2O [cytosol] → ADP [cytosol] + KDO(2)-lipid (A) [extracellular space] + Phosphate [cytosol] + H+ [cytosol] | several | - | TD01GL000592 and TD01GL000593 and TD01GL002340 and TD01GL002341 and TD01GL002916 and b0641_missing and b3199_missing | -
Core oligosaccharide lipid A transport via ABC system (periplasm) | ATP [cytosol] + H2O [cytosol] + Core oligosaccharide lipid A [cytosol] → ADP [cytosol] + Phosphate [cytosol] + Core oligosaccharide lipid A [periplasm] + H+ [cytosol] | several | - | TD01GL002283 | -
Core oligosaccharide lipid A transport via ABC system (periplasm to extracellular) | ATP [cytosol] + H2O [cytosol] + Core oligosaccharide lipid A [periplasm] → ADP [cytosol] + Phosphate [cytosol] + Core oligosaccharide lipid A [extracellular space] + H+ [cytosol] | several | - | TD01GL000592 and TD01GL000593 and TD01GL002340 and TD01GL002341 and TD01GL002916 and b0641_missing and b3199_missing | -
Lipid (cold) A transport via ABC system (periplasm) | ATP [cytosol] + H2O [cytosol] + Cold adapted KDO(2)-lipid (A) [cytosol] → ADP [cytosol] + Phosphate [cytosol] + Cold adapted KDO(2)-lipid (A) [periplasm] + H+ [cytosol] | several | - | TD01GL002283 | -
Cold lipid A transport via ABC system (periplasm to extracellular) | ATP [cytosol] + H2O [cytosol] + Cold adapted KDO(2)-lipid (A) [periplasm] → ADP [cytosol] + Phosphate [cytosol] + Cold adapted KDO(2)-lipid (A) [extracellular space] + H+ [cytosol] | several | - | TD01GL000592 and TD01GL000593 and TD01GL002340 and TD01GL002341 and TD01GL002916 and b0641_missing and b3199_missing | -
Rhamanosyl-N-acetylglucosamyl-undecaprenyl diphosphate O-acetyltransferase (LPS O16 antigen biosynthesis) | Acetyl-CoA + Rhamanosyl-N-acetylglucosamyl-undecaprenyl diphosphate → CoA + O-acetyl-rhamanosyl-N-acetylglucosamyl-undecaprenyl diphosphate | cytosol | - | TD01GL002511 | -
UDP-4''-ketopentose:UDP-4-amino-4-deoxy-L-arabinose aminotransferase | UDP-4-keto-pyranose + L-Glutamate ⇌ 2-Oxoglutarate + Uridine 5''-diphospho-{beta}-4-deoxy-4-amino-L-arabinose | cytosol | 2.6.1.87 | TD01GL003259 | -
Enterobacterial common antigen (x4) core oligosaccharide lipid A transport via ABC system (periplasm to extracellular) | ATP [cytosol] + H2O [cytosol] + (enterobacterial common antigen)x4 core oligosaccharide lipid A [periplasm] → ADP [cytosol] + Phosphate [cytosol] + H+ [cytosol] + (enterobacterial common antigen)x4 core oligosaccharide lipid A [extracellular space] | several | - | TD01GL000592 and TD01GL000593 and TD01GL002340 and TD01GL002341 and TD01GL002916 and b0641_missing and b3199_missing | -
Phosphoethanolamine lipid A transport via ABC system (periplasm to extracellular) | ATP [cytosol] + Phosphoethanolamine KDO(2)-lipid (A) [periplasm] + H2O [cytosol] → ADP [cytosol] + Phosphoethanolamine KDO(2)-lipid (A) [extracellular space] + Phosphate [cytosol] + H+ [cytosol] | several | - | TD01GL000592 and TD01GL000593 and TD01GL002340 and TD01GL002341 and TD01GL002916 and b0641_missing and b3199_missing | -
KDO(2)-lipid IV A transport via ABC system (periplasm to extracellular) | ATP [cytosol] + H2O [cytosol] + KDO(2)-lipid IV(A) [periplasm] → ADP [cytosol] + Phosphate [cytosol] + KDO(2)-lipid IV(A) [extracellular space] + H+ [cytosol] | several | - | TD01GL000592 and TD01GL000593 and TD01GL002340 and TD01GL002341 and TD01GL002916 and b0641_missing and b3199_missing | -
Core oligosaccharide lipid A diphosphate transport via ABC system (periplasm to extracellular) | ATP [cytosol] + H2O [cytosol] + Core oligosaccharide lipid A diphosphate [periplasm] → ADP [cytosol] + Phosphate [cytosol] + H+ [cytosol] + Core oligosaccharide lipid A diphosphate [extracellular space] | several | - | TD01GL000592 and TD01GL000593 and TD01GL002340 and TD01GL002341 and TD01GL002916 and b0641_missing and b3199_missing | -
Arabinose modified core oligosaccharide lipid A transport via ABC system (periplasm to extracellular) | ATP [cytosol] + H2O [cytosol] + 4-Amino-4-deoxy-L-arabinose modified core oligosaccharide lipid A [periplasm] → ADP [cytosol] + Phosphate [cytosol] + 4-Amino-4-deoxy-L-arabinose modified core oligosaccharide lipid A [extracellular space] + H+ [cytosol] | several | - | TD01GL000592 and TD01GL000593 and TD01GL002340 and TD01GL002341 and TD01GL002916 and b0641_missing and b3199_missing | -
O16 antigen (x4) core oligosaccharide lipid A transport via ABC system (periplasm to extracellular) | ATP [cytosol] + H2O [cytosol] + (O16 antigen)x4 core oligosaccharide lipid A [periplasm] → ADP [cytosol] + Phosphate [cytosol] + H+ [cytosol] + (O16 antigen)x4 core oligosaccharide lipid A [extracellular space] | several | - | TD01GL000592 and TD01GL000593 and TD01GL002340 and TD01GL002341 and TD01GL002916 and b0641_missing and b3199_missing | -

Genes: TD01GL000019, TD01GL001742, TD01GL000536, TD01GL002282, TD01GL002280, TD01GL002921, TD01GL000535, TD01GL002266, TD01GL000018, TD01GL000005, TD01GL002314, TD01GL000732, TD01GL002338, TD01GL000009, TD01GL000533, TD01GL002295, TD01GL000013, TD01GL002283, TD01GL002511, TD01GL003259, TD01GL000010, TD01GL000017, TD01GL000592, TD01GL000593, TD01GL002340, TD01GL002341, TD01GL002916, b0641_missing, b3199_missing

Subsystem: Lipopolysaccharide Biosynthesis / Recycling